Ethylbenzene degradation in Mesorhizobium australicum (strain LMG 24608 / HAMBI 3006 / WSM2073)
Subsystem of Path2Models BMID000000142182, a genome-scale metabolic model of Mesorhizobium australicum (strain LMG 24608 / HAMBI 3006 / WSM2073). It holds 1 reaction and 2 genes.
The model assigns no subsystems; reactions are grouped by the KEGG pathway of their KEGG reaction, so a group may be only a fragment of its pathway. Arrows are two-way because the pipeline did not curate directions.

- H(+) + NADH(2-) + ethylbenzene + dioxygen <-> cis-1,2-dihydro-3-ethylcatechol + NAD(+) in the intracellular. R05440 (EC 1.14.12.-), encoded by MESAU_RS03020 or MESAU_RS16005.

Genes: MESAU_RS03020, MESAU_RS16005